Cardiolipin Biosynthesis CL(16:0/16:0/17:0/21:0) (SMP0636795)

Organism: Rattus norvegicus
Category: Metabolite Pathway / Metabolic
Propagated by homology from SMP0205912

Summary:
Cardiolipin (CL) is an important component of the inner mitochondrial membrane where it constitutes about 20% of the total lipid composition. It is essential for the optimal function of numerous enzymes that are involved in mitochondrial energy metabolism (Wikipedia). Cardiolipin biosynthesis occurs mainly in the mitochondria, but there also exists an alternative synthesis route for CDP-diacylglycerol that takes place in the endoplasmic reticulum. This second route may supplement this pathway. All membrane-localized enzymes are coloured dark green in the image. First, dihydroxyacetone phosphate (or glycerone phosphate) from glycolysis is used by the cytosolic enzyme glycerol-3-phosphate dehydrogenase [NAD(+)] to synthesize sn-glycerol 3-phosphate. Second, the mitochondrial outer membrane enzyme glycerol-3-phosphate acyltransferase esterifies an acyl-group to the sn-1 position of sn-glycerol 3-phosphate to form 1-acyl-sn-glycerol 3-phosphate (lysophosphatidic acid or LPA). Third, the enzyme 1-acyl-sn-glycerol-3-phosphate acyltransferase converts LPA into phosphatidic acid (PA or 1,2-diacyl-sn-glycerol 3-phosphate) by esterifying an acyl-group to the sn-2 position of the glycerol backbone. PA is then transferred to the inner mitochondrial membrane to continue cardiolipin synthesis. Fourth, magnesium-dependent phosphatidate cytidylyltransferase catalyzes the conversion of PA into CDP-diacylglycerol. Fifth, CDP-diacylglycerol--glycerol-3-phosphate 3-phosphatidyltransferase synthesizes phosphatidylglycerophosphate (PGP). Sixth, phosphatidylglycerophosphatase and protein-tyrosine phosphatase dephosphorylates PGP to form phosphatidylglycerol (PG). Last, cardiolipin synthase catalyzes the synthesis of cardiolipin by transferring a phosphatidyl group from a second CDP-diacylglycerol to PG. It requires a divalent metal cation cofactor.

References:
PMID 15057822, PMID 22673903, PMID 15489334, PMID 15632090